Ubiquinone and other terpenoid-quinone biosynthesis in Latilactobacillus sakei
Subsystem of Latilactobacillus_sakei_ELA214391__testmultiplegenomes_RAST_fbamodel_SEED_model (TheMEMOLab/SalmonMicrobialGenomeAtlas_SMGA), a genome-scale metabolic model of Latilactobacillus sakei. It holds 11 reactions and 2 genes.
The model file names no subsystems; reactions are grouped by the subsystem or pathway that their identifiers have in BiGG, VMH, KEGG or MetaCyc, so a group may be only a fragment of its pathway.

- 2-Oxoglutarate + L-Tyrosine <=> L-Glutamate + p-hydroxyphenylpyruvate in the cytosol_0. L-Tyrosine:2-oxoglutarate aminotransferase (EC 2.6.1.1, 2.6.1.5, 2.6.1.57), encoded by Latilactobacillus_sakei_ELA214391__testmultiplegenomes.RAST.CDS.403.
- SHCHC => H2O + Succinylbenzoate in the cytosol_0. 1R 6R 6 hydroxy 2 succinylcyclohexa 2 4 diene 1 carboxylate hydrolyase 2 succinylbenzoate forming (EC 4.2.1.113), encoded by unknown gene.
- ATP + Succinylbenzoate + CoA => PPi + Succinylbenzoyl-CoA + AMP + H+ in the cytosol_0. O-Succinylbenzoate:CoA ligase (AMP-forming) (EC 6.2.1.26), encoded by unknown gene.
- S-Adenosyl-L-methionine + 2-Octaprenyl-6-hydroxyphenol => 2-Octaprenyl-6-methoxyphenol + S-Adenosyl-homocysteine + H+ in the cytosol_0. S adenosyl L methionine 3 all trans octaprenylbenzene 1 2 diol 2 O methyltransferase (EC 2.1.1.222), encoded by unknown gene.
- NADPH + 2-Octaprenyl-6-methoxyphenol + O2 => H+ + 2-Octaprenyl-6-methoxy-1,4-benzoquinone + NADP + H2O in the cytosol_0. rxn03396 (EC 1.14.13.-), encoded by unknown gene.
- 2-Octaprenyl-6-methoxy-1,4-benzoquinone + S-Adenosyl-L-methionine => S-Adenosyl-homocysteine + H+ + 2-Octaprenyl-3-methyl-6-methoxy-1,4-benzoquinone in the cytosol_0. rxn03397_c0 (EC 2.1.1.201), encoded by unknown gene.
- 2-Octaprenyl-3-methyl-6-methoxy-1,4-benzoquinone + H+ + NADPH + O2 => 2-Octaprenyl-3-methyl-5-hydroxy-6-methoxy-1,4-benzoquinone + H2O + NADP in the cytosol_0. 2 Octaprenyl 3 methyl 6 methoxy 1 4 benzoquinone NADPH2 oxygen oxidoreductase (EC 1.14.13.-), encoded by unknown gene.
- S-Adenosyl-L-methionine + 2-Octaprenyl-3-methyl-5-hydroxy-6-methoxy-1,4-benzoquinone => S-Adenosyl-homocysteine + Ubiquinone-8 + H+ in the cytosol_0. 3-demethylubiquinone-9 3-o-methyltransferase (EC 2.1.1.64), encoded by unknown gene.
- Farnesylfarnesylgeraniol + 4-Hydroxybenzoate => 3-Octaprenyl-4-hydroxybenzoate + H+ + PPi in the cytosol_0. all trans octaprenyl diphosphate 4 hydroxybenzoate 3 octaprenyltransferase (EC 2.5.1.-, 2.5.1.39), encoded by unknown gene.
- H+ + 3-Octaprenyl-4-hydroxybenzoate => CO2 + 2-Octaprenylphenol in the cytosol_0. 3 octaprenyl 4 hydroxybenzoate carboxy lyase (EC 4.1.1.-), encoded by Latilactobacillus_sakei_ELA214391__testmultiplegenomes.RAST.CDS.611.
- Chorismate => Isochorismate in the cytosol_0. Chorismate hydroxymutase (EC 5.4.4.2, 5.4.99.6), encoded by unknown gene.